One subsystem of 1260223.3 (emmamglass/PATHGENN), a genome-scale metabolic model of Chlamydia trachomatis IU888: 9 reactions and 5 genes.
The model file names no subsystems; reactions are grouped by the subsystem or pathway that their identifiers have in BiGG, VMH, KEGG or MetaCyc, so a group may be only a fragment of its pathway.
Gene identifiers with a prefix, such as fpd:CTM68_01020, appear to be sequence matches in KEGG and can belong to other species.

reaction | equation | compartment | EC | gene rule | PMID
Gtp 8,9-Hydrolase | H2O + GTP → Formamidopyrimidine nucleoside triphosphate + H+ | cytosol | 3.5.4.16 | fpd:CTM68_01020 or wsu:WS2117 | -
Formamidopyrimidine Nucleoside Triphosphate Amidohydrolase | H2O + Formamidopyrimidine nucleoside triphosphate ⇌ Formate + 2,5-Diaminopyrimidine nucleoside triphosphate + H+ | cytosol | 3.5.4.16 | fpd:CTM68_01020 or wsu:WS2117 | -
2,5-Diaminopyrimidine Nucleoside Triphosphate Mutase | 2,5-Diaminopyrimidine nucleoside triphosphate ⇌ 2,5-Diamino-6-(5'-triphosphoryl-3',4'-trihydroxy-2'-oxopentyl)- amino-4-oxopyrimidine | cytosol | 3.5.4.16 | fpd:CTM68_01020 or wsu:WS2117 | -
2-Amino-4-Hydroxy-6-(Erythro-1,2,3-Trihydroxypropyl) Dihydropteridine Triphosphate Hydrolase | 2,5-Diamino-6-(5'-triphosphoryl-3',4'-trihydroxy-2'-oxopentyl)- amino-4-oxopyrimidine → 7,8-Dihydroneopterin 3'-triphosphate + H2O | cytosol | 3.5.4.16 | fpd:CTM68_01020 or wsu:WS2117 | -
Dihydroneopterin Aldolase | Dihydroneopterin ⇌ Glycolaldehyde + 6-hydroxymethyl dihydropterin | cytosol | 4.1.2.25 | ctrd:SOTOND1_00652 | -
2-amino-4-hydroxy-6-hydroxymethyldihydropteridine diphosphokinase | 6-hydroxymethyl dihydropterin + ATP ⇌ 2-Amino-4-hydroxy-6-hydroxymethyl-7-8-dihydropteridinediphosphate + AMP + 2 H+ | cytosol | 2.7.6.3 | ctrd:SOTOND1_00651 | -
(2-amino-4-hydroxy-7,8-dihydropteridin-6-yl)methyl-diphosphate:4-aminobenzoate 2-amino-4-hydroxydihydropteridine-6-methenyltransferase | ABEE + 2-Amino-4-hydroxy-6-hydroxymethyl-7-8-dihydropteridinediphosphate → Dihydropteroate + PPi | cytosol | 2.5.1.15 | ctrd:SOTOND1_00651 | -
2-Amino-4-hydroxy-6-hydroxymethyl-7,8-dihydropteridine:4- | ABEE + 6-hydroxymethyl dihydropterin ⇌ H2O + Dihydropteroate | cytosol | 2.5.1.15 | ctrd:SOTOND1_00651 | -
7,8-dihydrofolate synthetase | ATP + L-Glutamate + Dihydropteroate → Dihydrofolate + ADP + Phosphate + H+ | cytosol | 6.3.2.12, 6.3.2.17 | ctrd:SOTOND1_00649 | -

Subsystem: Folate biosynthesis